A KEGG organism pathway
Organism: Caulobacter henricii (Prokaryotes > Bacteria > Alphaproteobacteria > Caulobacter) (part 2 of 2)
Derived from the reference map by orthology, which does not show that the pathway is active here.

## Reaction sequence 14 (genes listed for only part of it)
1) Chorismate <=> 4-Hydroxybenzoate. Reaction R01302. No gene is listed for this step.
2) 4-Hydroxybenzoate + all-trans-Polyprenyl diphosphate => 4-Hydroxy-3-polyprenylbenzoate. all-trans-Polyprenyl diphosphate + 4-Hydroxybenzoate <=> 4-Hydroxy-3-polyprenylbenzoate + Diphosphate (R05000, EC 2.5.1.39). Catalysed by 4-hydroxybenzoate polyprenyltransferase: AQ619_16015.
3) 4-Hydroxy-3-polyprenylbenzoate => 2-Polyprenylphenol. 2-Polyprenylphenol + CO2 <=> 4-Hydroxy-3-polyprenylbenzoate (R04985, EC 4.1.1.98). Catalysed by 4-hydroxy-3-polyprenylbenzoate decarboxylase: AQ619_15750; flavin prenyltransferase: AQ619_15315.
4) 2-Polyprenylphenol => 2-Polyprenyl-6-hydroxyphenol. Reaction R08768. No gene is listed for this step.
5) 2-Polyprenyl-6-hydroxyphenol => 2-Polyprenyl-6-methoxyphenol. 2-Polyprenyl-6-hydroxyphenol + S-Adenosyl-L-methionine <=> 2-Polyprenyl-6-methoxyphenol + S-Adenosyl-L-homocysteine (R08769, EC 2.1.1.222). Catalysed by 2-polyprenyl-6-hydroxyphenyl methylase / 3-demethylubiquinone-9 3-methyltransferase: AQ619_03410.
6) 2-Polyprenyl-6-methoxyphenol => 2-Methoxy-6-all-trans-polyprenyl-1,4-benzoquinol. 2-Polyprenyl-6-methoxyphenol + Oxygen <=> 2-Methoxy-6-all-trans-polyprenyl-1,4-benzoquinol + H2O (R12658, EC 1.14.13.-). Catalysed by 2-octaprenyl-6-methoxyphenol hydroxylase: AQ619_16485.
7) 2-Methoxy-6-all-trans-polyprenyl-1,4-benzoquinol => 5-Methoxy-2-methyl-3-(all-trans-polyprenyl)benzene-1,4-diol. S-Adenosyl-L-methionine + 2-Methoxy-6-all-trans-polyprenyl-1,4-benzoquinol <=> S-Adenosyl-L-homocysteine + 5-Methoxy-2-methyl-3-(all-trans-polyprenyl)benzene-1,4-diol (R09737, EC 2.1.1.201). Catalysed by demethylmenaquinone methyltransferase / 2-methoxy-6-polyprenyl-1,4-benzoquinol methylase: AQ619_18075.
8) 5-Methoxy-2-methyl-3-(all-trans-polyprenyl)benzene-1,4-diol => 3-Demethylubiquinol. 5-Methoxy-2-methyl-3-(all-trans-polyprenyl)benzene-1,4-diol + Reduced acceptor + Oxygen <=> 3-Demethylubiquinol + Acceptor + H2O (R12067, EC 1.14.99.60). Catalysed by 3-demethoxyubiquinol 3-hydroxylase: AQ619_10655.
9) 3-Demethylubiquinol => Ubiquinol. S-Adenosyl-L-methionine + 3-Demethylubiquinol <=> S-Adenosyl-L-homocysteine + Ubiquinol (R12657, EC 2.1.1.64). Catalysed by 2-polyprenyl-6-hydroxyphenyl methylase / 3-demethylubiquinone-9 3-methyltransferase: AQ619_03410.

## Reaction sequence 15
1) L-Glutamine => Carbamoyl phosphate. 2 ATP + L-Glutamine + HCO3- + H2O <=> 2 ADP + Orthophosphate + L-Glutamate + Carbamoyl phosphate (R00575, EC 6.3.5.5). Catalysed by carbamoyl-phosphate synthase large subunit: AQ619_13935; carbamoyl-phosphate synthase small subunit: AQ619_13795.
2) Carbamoyl phosphate => N-Carbamoyl-L-aspartate. Carbamoyl phosphate + L-Aspartate <=> Orthophosphate + N-Carbamoyl-L-aspartate (R01397, EC 2.1.3.2). Catalysed by aspartate carbamoyltransferase catalytic subunit: pyrB (AQ619_10285).
3) N-Carbamoyl-L-aspartate => (S)-Dihydroorotate. (S)-Dihydroorotate + H2O <=> N-Carbamoyl-L-aspartate (R01993, EC 3.5.2.3). Catalysed by dihydroorotase: AQ619_08770, AQ619_10290.
4) (S)-Dihydroorotate => Orotate. (S)-Dihydroorotate + Quinone <=> Orotate + Hydroquinone (R01868, EC 1.3.5.2). Catalysed by dihydroorotate dehydrogenase: AQ619_02440.
5) Orotate + 5-Phospho-alpha-D-ribose 1-diphosphate => Orotidine 5'-phosphate. Orotidine 5'-phosphate + Diphosphate <=> Orotate + 5-Phospho-alpha-D-ribose 1-diphosphate (R01870, EC 2.4.2.10). Catalysed by orotate phosphoribosyltransferase: AQ619_10170.
6) Orotidine 5'-phosphate => UMP. Orotidine 5'-phosphate <=> UMP + CO2 (R00965, EC 4.1.1.23). Catalysed by orotidine-5'-phosphate decarboxylase: AQ619_16600.

## Reaction sequence 16 (genes listed for only part of it)
1) L-Glutamyl-tRNA(Glu) => (S)-4-Amino-5-oxopentanoate. Reaction R04109. No gene is listed for this step.
2) (S)-4-Amino-5-oxopentanoate => 5-Aminolevulinate. Reaction R02272 (AQ619_14535), as in step 3 of reaction sequence 11.
3) 5-Aminolevulinate => Porphobilinogen. Reaction R00036 (AQ619_10025), as in step 4 of reaction sequence 11.
4) Porphobilinogen => Hydroxymethylbilane. Reaction R00084 (AQ619_16960), as in step 5 of reaction sequence 11.
5) Hydroxymethylbilane => Uroporphyrinogen III. Reaction R03165 (AQ619_16955), as in step 6 of reaction sequence 11.
6) Uroporphyrinogen III => Precorrin 2. 2 S-Adenosyl-L-methionine + Uroporphyrinogen III <=> 2 S-Adenosyl-L-homocysteine + Precorrin 2 (R03194, EC 2.1.1.107). Catalysed by uroporphyrin-III C-methyltransferase: AQ619_05035.
7) Precorrin 2 => Sirohydrochlorin. Precorrin 2 + NAD+ <=> Sirohydrochlorin + NADH + H+ (R03947, EC 1.3.1.76). Catalysed by precorrin-2 dehydrogenase: AQ619_00245.
8) Sirohydrochlorin => Siroheme. Reaction R02864. No gene is listed for this step.

## Reaction sequence 17 (genes listed for only part of it)
1) Sulfur-carrier protein => Adenylyl-[sulfur-carrier protein]. Reaction R07459. No gene is listed for this step.
2) Adenylyl-[sulfur-carrier protein] => Thiocarboxy-[sulfur-carrier protein]. Reaction R07461. No gene is listed for this step.
3) New starting compound: Glycine => Iminoglycine. Glycine + Oxygen <=> Iminoglycine + Hydrogen peroxide (R07463, EC 1.4.3.19). Catalysed by glycine oxidase: AQ619_05760.
4) 1-Deoxy-D-xylulose 5-phosphate + Iminoglycine + Thiocarboxy-[sulfur-carrier protein] => 2-[(2R,5Z)-2-Carboxy-4-methylthiazol-5(2H)-ylidene]ethyl phosphate. 1-Deoxy-D-xylulose 5-phosphate + Iminoglycine + Thiocarboxy-[sulfur-carrier protein] <=> 2-[(2R,5Z)-2-Carboxy-4-methylthiazol-5(2H)-ylidene]ethyl phosphate + Sulfur-carrier protein + 2 H2O (R10247, EC 2.8.1.10). Catalysed by thiazole synthase: AQ619_09160.
5) 2-[(2R,5Z)-2-Carboxy-4-methylthiazol-5(2H)-ylidene]ethyl phosphate => 2-(2-Carboxy-4-methylthiazol-5-yl)ethyl phosphate. Reaction R09977. No gene is listed for this step.
6) New starting compound: Aminoimidazole ribotide => 4-Amino-2-methyl-5-(phosphooxymethyl)pyrimidine. Aminoimidazole ribotide + S-Adenosyl-L-methionine <=> 4-Amino-2-methyl-5-(phosphooxymethyl)pyrimidine + 5'-Deoxyadenosine + L-Methionine + Formate + CO (R03472, EC 4.1.99.17). Catalysed by phosphomethylpyrimidine synthase: AQ619_11455.
7) 4-Amino-2-methyl-5-(phosphooxymethyl)pyrimidine => 4-Amino-5-hydroxymethyl-2-methylpyrimidine diphosphate. ATP + 4-Amino-2-methyl-5-(phosphooxymethyl)pyrimidine <=> ADP + 4-Amino-5-hydroxymethyl-2-methylpyrimidine diphosphate (R04509, EC 2.7.4.7). Catalysed by hydroxymethylpyrimidine/phosphomethylpyrimidine kinase: AQ619_14990.
8) 4-Amino-5-hydroxymethyl-2-methylpyrimidine diphosphate + 2-(2-Carboxy-4-methylthiazol-5-yl)ethyl phosphate => Thiamin monophosphate. 4-Amino-5-hydroxymethyl-2-methylpyrimidine diphosphate + 2-(2-Carboxy-4-methylthiazol-5-yl)ethyl phosphate <=> Thiamin monophosphate + Diphosphate + CO2 (R10712, EC 2.5.1.3). Catalysed by thiamine-phosphate pyrophosphorylase: AQ619_15215, AQ619_17870.
9) Thiamin monophosphate => Thiamin diphosphate. ATP + Thiamin monophosphate <=> ADP + Thiamin diphosphate (R00617, EC 2.7.4.16). Catalysed by thiamine-monophosphate kinase: AQ619_09950.

## Reaction sequence 18 (genes listed for only part of it)
1) D-Erythrose 4-phosphate <=> 4-Phospho-D-erythronate. Reaction R01825. No gene is listed for this step.
2) 4-Phospho-D-erythronate <=> 2-Oxo-3-hydroxy-4-phosphobutanoate. Reaction R04210. No gene is listed for this step.
3) 2-Oxo-3-hydroxy-4-phosphobutanoate <=> O-Phospho-4-hydroxy-L-threonine. O-Phospho-4-hydroxy-L-threonine + 2-Oxoglutarate <=> 2-Oxo-3-hydroxy-4-phosphobutanoate + L-Glutamate (R05085, EC 2.6.1.52). Catalysed by phosphoserine aminotransferase: AQ619_14955.
4) O-Phospho-4-hydroxy-L-threonine => 2-Amino-3-oxo-4-phosphonooxybutyrate. O-Phospho-4-hydroxy-L-threonine + NAD+ <=> 2-Amino-3-oxo-4-phosphonooxybutyrate + NADH + H+ (R05681, EC 1.1.1.262). Catalysed by 4-hydroxythreonine-4-phosphate dehydrogenase: AQ619_08220.
5) 2-Amino-3-oxo-4-phosphonooxybutyrate => 3-Amino-2-oxopropyl phosphate. 2-Amino-3-oxo-4-phosphonooxybutyrate <=> 3-Amino-2-oxopropyl phosphate + CO2 (R07406, EC 1.1.1.262). Catalysed by 4-hydroxythreonine-4-phosphate dehydrogenase: AQ619_08220.
6) 3-Amino-2-oxopropyl phosphate => Pyridoxine phosphate. 3-Amino-2-oxopropyl phosphate + 1-Deoxy-D-xylulose 5-phosphate <=> Pyridoxine phosphate + Orthophosphate + 2 H2O (R05838, EC 2.6.99.2). Catalysed by pyridoxine 5-phosphate synthase: AQ619_10160.
7) Pyridoxine phosphate => Pyridoxal phosphate. Pyridoxine phosphate + Oxygen <=> Hydrogen peroxide + Pyridoxal phosphate (R00278, EC 1.4.3.5). Catalysed by pyridoxamine 5'-phosphate oxidase: AQ619_13135.

## Reaction sequence 19 (genes listed for only part of it)
1) L-Tryptophan => L-Formylkynurenine. L-Tryptophan + Oxygen <=> L-Formylkynurenine (R00678, EC 1.13.11.11). Catalysed by tryptophan 2,3-dioxygenase: AQ619_04680.
2) L-Formylkynurenine => L-Kynurenine. Reaction R01959. No gene is listed for this step.
3) L-Kynurenine => 3-Hydroxy-L-kynurenine. Reaction R01960. No gene is listed for this step.
4) 3-Hydroxy-L-kynurenine => 3-Hydroxyanthranilate. 3-Hydroxy-L-kynurenine + H2O <=> 3-Hydroxyanthranilate + L-Alanine (R02668, EC 3.7.1.3). Catalysed by kynureninase: AQ619_07985.
5) 3-Hydroxyanthranilate => 2-Amino-3-carboxymuconate semialdehyde. Reaction R02665. No gene is listed for this step.
6) 2-Amino-3-carboxymuconate semialdehyde => Quinolinate. Quinolinate + H2O <=> 2-Amino-3-carboxymuconate semialdehyde (R04293). Non-enzymatic.
7) Quinolinate => Nicotinate D-ribonucleotide. Reaction R03348 (AQ619_14065), as in step 3 of reaction sequence 3.
8) Nicotinate D-ribonucleotide => Deamino-NAD+. Reaction R03005 (AQ619_16060), as in step 4 of reaction sequence 3.
9) Deamino-NAD+ => NAD+. Reaction R00257 (nadE), as in step 5 of reaction sequence 3.

## Reaction sequence 20 (genes listed for only part of it)
1) Tetrahydrofolate => 5,10-Methylenetetrahydrofolate. 5,10-Methylenetetrahydrofolate + Glycine + H2O <=> Tetrahydrofolate + L-Serine (R00945, EC 2.1.2.1). Catalysed by glycine hydroxymethyltransferase: glyA (AQ619_09970).
2) 5,10-Methylenetetrahydrofolate <=> 5,10-Methenyltetrahydrofolate. 5,10-Methylenetetrahydrofolate + NADP+ <=> 5,10-Methenyltetrahydrofolate + NADPH (R01220, EC 1.5.1.5). Catalysed by methylenetetrahydrofolate dehydrogenase (NADP+) / methenyltetrahydrofolate cyclohydrolase: AQ619_10240.
3) 5,10-Methenyltetrahydrofolate <=> 10-Formyltetrahydrofolate. 5,10-Methenyltetrahydrofolate + H2O <=> 10-Formyltetrahydrofolate + H+ (R01655, EC 3.5.4.9). Catalysed by methylenetetrahydrofolate dehydrogenase (NADP+) / methenyltetrahydrofolate cyclohydrolase: AQ619_10240.
4) 10-Formyltetrahydrofolate => Tetrahydrofolate. Reaction R00943. No gene is listed for this step.

## Further reactions
- Hydrogenobyrinate a,c diamide => Cob(II)yrinate a,c diamide. Hydrogenobyrinate a,c diamide + Cobalt ion + ATP + H2O <=> Cob(II)yrinate a,c diamide + Orthophosphate + ADP + H+ (R05227, EC 6.6.1.2). Catalysed by cobaltochelatase CobS: AQ619_13340; cobaltochelatase CobT: AQ619_02595.
- Demethylmenaquinol => Menaquinol. Demethylmenaquinol + S-Adenosyl-L-methionine <=> Menaquinol + S-Adenosyl-L-homocysteine (R09736, EC 2.1.1.163). Catalysed by demethylmenaquinone methyltransferase / 2-methoxy-6-polyprenyl-1,4-benzoquinol methylase: AQ619_18075.
- Cob(II)yrinate a,c diamide => Adenosyl cobyrinate a,c diamide. 2 ATP + 2 Cob(II)yrinate a,c diamide + [Reduced NADPH---hemoprotein reductase] <=> 2 Triphosphate + 2 Adenosyl cobyrinate a,c diamide + [Oxidized NADPH---hemoprotein reductase] (R12184, EC 2.5.1.17). Catalysed by cob(I)alamin adenosyltransferase: AQ619_02815.
- Dimethylbenzimidazole => N1-(5-Phospho-alpha-D-ribosyl)-5,6-dimethylbenzimidazole. Nicotinate D-ribonucleotide + Dimethylbenzimidazole <=> Nicotinate + N1-(5-Phospho-alpha-D-ribosyl)-5,6-dimethylbenzimidazole + H+ (R04148, EC 2.4.2.21). Catalysed by nicotinate-nucleotide--dimethylbenzimidazole phosphoribosyltransferase: AQ619_09495.
- Coproporphyrin III => Fe-coproporphyrin III. Fe-coproporphyrin III + 2 H+ <=> Coproporphyrin III + Fe2+ (R11329, EC 4.99.1.9). Catalysed by protoporphyrin/coproporphyrin ferrochelatase: AQ619_17790.
- 3-Methoxy-4-hydroxy-5-polyprenylbenzoate => 2-Polyprenyl-6-methoxyphenol. 3-Methoxy-4-hydroxy-5-polyprenylbenzoate <=> 2-Polyprenyl-6-methoxyphenol + CO2 (R08772, EC 4.1.1.130). Catalysed by 4-hydroxy-3-methoxy-5-polyprenylbenzoate decarboxylase: AQ619_11180.
- Glycine => 5-Aminolevulinate. Succinyl-CoA + Glycine <=> 5-Aminolevulinate + CoA + CO2 (R00830, EC 2.3.1.37). Catalysed by 5-aminolevulinate synthase: AQ619_09980.
- D-Glucose 1-phosphate => UDP-glucose. UTP + D-Glucose 1-phosphate <=> Diphosphate + UDP-glucose (R00289, EC 2.7.7.9). Catalysed by UTP--glucose-1-phosphate uridylyltransferase: AQ619_17285.
- UDP-glucose => UDP-glucuronate. UDP-glucose + H2O + 2 NAD+ <=> UDP-glucuronate + 2 NADH + 2 H+ (R00286, EC 1.1.1.22). Catalysed by UDPglucose 6-dehydrogenase: AQ619_16690.
- L-Gulonate => L-Gulono-1,4-lactone. L-Gulono-1,4-lactone + H2O <=> L-Gulonate (R02933, EC 3.1.1.17). Catalysed by gluconolactonase: AQ619_10205, AQ619_11955.
- 3-Aminopropanal => beta-Alanine. 3-Aminopropanal + NAD+ + H2O <=> beta-Alanine + NADH + H+ (R00904, EC 1.2.1.3). Catalysed by aldehyde dehydrogenase (NAD+): AQ619_01955.
- 8-Amino-7-(carboxyamino)nonanoate => Dethiobiotin. 8-Amino-7-(carboxyamino)nonanoate + ATP <=> Dethiobiotin + ADP + Orthophosphate (R12934, EC 6.3.3.3). Catalysed by dethiobiotin synthetase: AQ619_07755.
- Chorismate => 4-Amino-4-deoxychorismate. Chorismate + L-Glutamine <=> 4-Amino-4-deoxychorismate + L-Glutamate (R01716, EC 2.6.1.85). Catalysed by para-aminobenzoate synthetase component I: AQ619_14200.
- Phylloquinone => Phylloquinol. Phylloquinone + NADH + H+ <=> Phylloquinol + NAD+ (R03816, EC 1.6.5.2). Catalysed by NAD(P)H dehydrogenase (quinone): AQ619_02475; NAD(P)H dehydrogenase (quinone): AQ619_09255.
- Heme => Heme O. Heme + H2O + trans,trans-Farnesyl diphosphate <=> Heme O + Diphosphate (R07411, EC 2.5.1.141). Catalysed by heme o synthase: AQ619_01270.
- Heme O => Heme A. Heme O + H2O + 2 Acceptor <=> Heme A + 2 Reduced acceptor (R07412, EC 1.17.99.9). Catalysed by heme a synthase: AQ619_09880.
- GTP => 7,8-Dihydroneopterin 3'-triphosphate. GTP + H2O <=> 7,8-Dihydroneopterin 3'-triphosphate + Formate (R00424, EC 3.5.4.16). Catalysed by GTP cyclohydrolase IA: AQ619_02295.
- 7,8-Dihydroneopterin 3'-triphosphate => 6-Pyruvoyltetrahydropterin. 7,8-Dihydroneopterin 3'-triphosphate <=> 6-Pyruvoyltetrahydropterin + Triphosphate (R04286, EC 4.2.3.12). Catalysed by 6-pyruvoyltetrahydropterin/6-carboxytetrahydropterin synthase: AQ619_14585.
- 4-Methyl-5-(2-phosphooxyethyl)thiazole + 4-Amino-5-hydroxymethyl-2-methylpyrimidine diphosphate => Thiamin monophosphate. 4-Amino-5-hydroxymethyl-2-methylpyrimidine diphosphate + 4-Methyl-5-(2-phosphooxyethyl)thiazole <=> Diphosphate + Thiamin monophosphate (R03223, EC 2.5.1.3). Catalysed by thiamine-phosphate pyrophosphorylase: AQ619_15215, AQ619_17870.
- Menaquinone => Menaquinol. Menaquinone + H+ + NADH <=> Menaquinol + NAD+ (R02964, EC 1.6.5.2). Catalysed by NAD(P)H dehydrogenase (quinone): AQ619_02475; NAD(P)H dehydrogenase (quinone): AQ619_09255.
- NAD+ => NADP+. ATP + NAD+ <=> ADP + NADP+ (R00104, EC 2.7.1.23). Catalysed by NAD+ kinase: AQ619_10220.
- Dihydrofolate <=> Folate. Dihydrofolate + NAD+ <=> Folate + NADH + H+ (R02235, EC 1.5.1.3). Catalysed by dihydrofolate reductase: AQ619_11950.
- Folate => Tetrahydrofolate. Tetrahydrofolate + 2 NAD+ <=> Folate + 2 NADH + 2 H+ (R00937, EC 1.5.1.3). Catalysed by dihydrofolate reductase: AQ619_11950.
- Tetrahydrofolate <=> THF-L-glutamate. ATP + Tetrahydrofolate + L-Glutamate <=> ADP + Orthophosphate + THF-L-glutamate (R00942, EC 6.3.2.17). Catalysed by dihydrofolate synthase / folylpolyglutamate synthase: AQ619_00540.
- Folate => Tetrahydrofolate. Tetrahydrofolate + 2 NADP+ <=> Folate + 2 NADPH + 2 H+ (R00940, EC 1.5.1.3). Catalysed by dihydrofolate reductase: AQ619_11950.
- Dihydrofolate <=> Folate. Dihydrofolate + NADP+ <=> Folate + NADPH + H+ (R02236, EC 1.5.1.3). Catalysed by dihydrofolate reductase: AQ619_11950.
- UDP-glucuronate <=> UDP-D-galacturonate (R01385, EC 5.1.3.6). Catalysed by UDP-glucuronate 4-epimerase: AQ619_16695.
- 4-Amino-5-hydroxymethyl-2-methylpyrimidine => 4-Amino-2-methyl-5-(phosphooxymethyl)pyrimidine. ATP + 4-Amino-5-hydroxymethyl-2-methylpyrimidine <=> ADP + 4-Amino-2-methyl-5-(phosphooxymethyl)pyrimidine (R03471, EC 2.7.1.49). Catalysed by hydroxymethylpyrimidine/phosphomethylpyrimidine kinase: AQ619_14990.
- Enzyme N6-(dihydrolipoyl)lysine <=> Enzyme N6-(lipoyl)lysine. Enzyme N6-(dihydrolipoyl)lysine + NAD+ <=> Enzyme N6-(lipoyl)lysine + NADH + H+ (R07618, EC 1.8.1.4). Catalysed by dihydrolipoyl dehydrogenase: AQ619_08890, AQ619_15590.
- Pyridoxal <=> Pyridoxal phosphate. ATP + Pyridoxal <=> ADP + Pyridoxal phosphate (R00174, EC 2.7.1.35). Catalysed by pyridoxine kinase: AQ619_00765.
- L-Methionine => S-Adenosyl-L-methionine. Orthophosphate + Diphosphate + S-Adenosyl-L-methionine <=> ATP + L-Methionine + H2O (R00177, EC 2.5.1.6). Catalysed by S-adenosylmethionine synthetase: AQ619_00140.
- Cob(I)alamin => Cobamide coenzyme. ATP + Cob(I)alamin <=> Triphosphate + Cobamide coenzyme (R01492, EC 2.5.1.17). Catalysed by cob(I)alamin adenosyltransferase: AQ619_02815.
- Pyridoxine <=> Pyridoxine phosphate. ATP + Pyridoxine <=> ADP + Pyridoxine phosphate (R01909, EC 2.7.1.35). Catalysed by pyridoxine kinase: AQ619_00765.
- 3-(4-Hydroxyphenyl)pyruvate => Homogentisate. 3-(4-Hydroxyphenyl)pyruvate + Oxygen <=> Homogentisate + CO2 (R02521, EC 1.13.11.27). Catalysed by 4-hydroxyphenylpyruvate dioxygenase: AQ619_04845.
- L-Cysteine => [Enzyme]-S-sulfanylcysteine. [Enzyme]-cysteine + L-Cysteine <=> [Enzyme]-S-sulfanylcysteine + L-Alanine (R07460, EC 2.8.1.7). Catalysed by cysteine desulfurase: AQ619_09090.
- 7,8-Dihydrobiopterin => Tetrahydrobiopterin. Tetrahydrobiopterin + NADP+ <=> 7,8-Dihydrobiopterin + NADPH + H+ (R11765, EC 1.5.1.3). Catalysed by dihydrofolate reductase: AQ619_11950.
- THF-polyglutamate <=> THF-polyglutamate. ATP + THF-polyglutamate(n) + L-Glutamate <=> ADP + Orthophosphate + THF-polyglutamate(n+1) (R04241, EC 6.3.2.17). Catalysed by dihydrofolate synthase / folylpolyglutamate synthase: AQ619_00540.

The pathway described above: Biosynthesis of cofactors - Caulobacter henricii
KEGG pathway chq01240

## Modules complete in this genome
- Tetrahydrofolate biosynthesis, GTP => THF (M00126)
- Adenine ribonucleotide biosynthesis, IMP => ADP,ATP (M00049)
- Pyrimidine ribonucleotide biosynthesis, UMP => UDP/UTP,CDP/CTP (M00052)
- NAD biosynthesis, aspartate => quinolinate => NAD (M00115)
- Glutathione biosynthesis, glutamate => glutathione (M00118)
- Pantothenate biosynthesis, valine/L-aspartate => pantothenate (M00119)
- Coenzyme A biosynthesis, pantothenate => CoA (M00120)
- Biotin biosynthesis, pimeloyl-ACP/CoA => biotin (M00123)
- Lipoic acid biosynthesis, plants and bacteria, octanoyl-ACP => dihydrolipoyl-E2/H (M00881)
- Molybdenum cofactor biosynthesis, GTP => molybdenum cofactor (M00880)
